Fatty acid oxidation in Bacillus cereus B4264
Subsystem of AGORA2 Bacillus cereus B4264, a genome-scale metabolic model of Bacillus cereus B4264, version 2.01. It holds 15 reactions and 25 genes.

reaction | equation | compartment | EC | gene rule | PMID
acetyl-CoA C-acyltransferase (butanoyl-CoA) (r) | Acetyl-CoA + Butanoyl-CoA ⇌ 3-Oxohexanoyl-CoA + CoA | cytosol | 2.3.1.16 | BCB4264_RS26925 or (BCB4264_RS18375 or BCB4264_RS25380 or BCB4264_RS20305) or (BCB4264_RS25380 or BCB4264_RS18375 or WP_001078006.1 or WP_011110498.1 or WP_001206345.1 or BCB4264_RS20305 or WP_000552077.1) | -
acetyl-CoA C-acyltransferase (hexanoyl-CoA) (r) | Acetyl-CoA + Hexanoyl-CoA (n-C6:0CoA) ⇌ 3-Oxooctanoyl-CoA + CoA | cytosol | 2.3.1.16 | BCB4264_RS26925 or (BCB4264_RS20305 or BCB4264_RS25380 or BCB4264_RS18375) | -
acetyl-CoA C-acyltransferase (octanoyl-CoA) (r) | Acetyl-CoA + Octanoyl-CoA (n-C8:0CoA) ⇌ 3-Oxodecanoyl-CoA + CoA | cytosol | 2.3.1.16 | BCB4264_RS26925 or (BCB4264_RS20305 or BCB4264_RS18375 or BCB4264_RS25380) | -
acetyl-CoA C-acyltransferase (decanoyl-CoA) (r) | Acetyl-CoA + Decanoyl-CoA (n-C10:0CoA) ⇌ 3-Oxododecanoyl-CoA + CoA | cytosol | 2.3.1.16 | BCB4264_RS26925 or (BCB4264_RS18375 or BCB4264_RS25380 or BCB4264_RS20305) | -
acetyl-CoA C-acyltransferase (dodecanoyl-CoA) (r) | Acetyl-CoA + Dodecanoyl-CoA (n-C12:0CoA) ⇌ 3-Oxotetradecanoyl-CoA + CoA | cytosol | 2.3.1.16 | BCB4264_RS26925 or (BCB4264_RS18375 or BCB4264_RS25380 or BCB4264_RS20305) | -
acetyl-CoA C-acyltransferase (tetradecanoyl-CoA) (r) | Acetyl-CoA + Tetradecanoyl-CoA (n-C14:0CoA) ⇌ 3-oxopalmitoyl-CoA(4-) + CoA | cytosol | 2.3.1.16 | BCB4264_RS26925 or (BCB4264_RS25380 or BCB4264_RS18375 or BCB4264_RS20305) | -
O-Acylcarnitine acylhydrolase | H2O + O-Acylcarnitine ⇌ R total + L-Carnitine + H+ | cytosol | - | BCB4264_RS16675 | -
Acetyl Coenzyme A Carboxylase | Acetyl-CoA + ATP + Bicarbonate → ADP + H+ + Malonyl-CoA + phosphate | cytosol | 6.4.1.2 | WP_000486742.1 or (BCB4264_RS02500 or BCB4264_RS03005) | -
Malonyl Coenzyme A-Acp Transacylase | acyl carrier protein + Malonyl-CoA ⇌ CoA + Malonyl-[acyl-carrier protein] | cytosol | 2.3.1.85 | WP_000515900.1 or BCB4264_RS19435 | -
acetyl-[acyl-carrier-protein]: malonateS-[acyl-carrier-protein]transferase | Malonate + Acetyl-ACP ⇌ Acetate + Malonyl-[acyl-carrier protein] | cytosol | - | WP_000581388.1 | -
Acetyl Coenzyme A Acp Transacylase | acyl carrier protein + Acetyl-CoA ⇌ Acetyl-ACP + CoA | cytosol | 2.3.1.38 | BCB4264_RS06095 and BCB4264_RS06090 | -
(3S)-3-Hydroxyacyl-CoA:NAD+ oxidoreductase | (S)-3-Hydroxyacyl-CoA + NAD+ ⇌ 3-Oxoacyl-CoA + H+ + NADH | cytosol | - | BCB4264_RS25385 or WP_000486378.1 | -
(3R)-3-Hydroxyacyl-CoA:NADP+ oxidoreductase | NADP+ + (R)-3-Hydroxyacyl-CoA ⇌ 3-Oxoacyl-CoA + H+ + NADPH | cytosol | - | BCB4264_RS06775 or WP_000250407.1 | -
(S)-3-Hydroxybutanoyl-CoA:NADP+ oxidoreductase | 3-Hydroxybutanoyl-CoA + NADP+ ⇌ Acetoacetyl-CoA + 2 H+ + NADPH | cytosol | - | BCB4264_RS26920 or WP_000538874.1 | -
Palmitoyl-CoA:retinol O-acyltransferase | O2 + Palmitoyl-CoA (n-C16:0CoA) + All-trans-Retinol → Retinyl Palmitate + CoA + H2O | cytosol | - | WP_000067215.1 or BCB4264_RS27125 | -

Genes: WP_000581388.1, BCB4264_RS26925, BCB4264_RS18375, BCB4264_RS25380, BCB4264_RS20305, WP_001078006.1, WP_011110498.1, WP_001206345.1, WP_000552077.1, BCB4264_RS16675, WP_000486742.1, BCB4264_RS02500, BCB4264_RS03005, BCB4264_RS06095, BCB4264_RS06090, BCB4264_RS25385, WP_000486378.1, BCB4264_RS06775, WP_000250407.1, BCB4264_RS26920, WP_000538874.1, WP_000515900.1, BCB4264_RS19435, WP_000067215.1, BCB4264_RS27125